Glycerophospholipid metabolism in Escherichia coli S88 (part 1 of 2)
Subsystem of AGORA2 Escherichia coli S88, a genome-scale metabolic model of Escherichia coli S88, version 2.01. It holds 190 reactions and 28 genes.

- 14-methyl-hexa-decanoyl-ACP + CoA ⇌ acyl carrier protein + fa12coa,Anteiso-C17:0 CoA Anteisoheptadecanoyl-CoA in the cytosol. 14-methyl-hexa-decanoyl-ACP[acyl-carrier-protein] transferase (EC 2.3.1.180), encoded by ECS88_RS06620.
- 2-methylbutanoyl-CoA(4-) + acyl carrier protein ⇌ 2-methylbutanoyl-ACP,2-methylbutyryl-ACP + CoA in the cytosol. 2-methylbutanoyl-CoA[acyl-carrier-protein] transferase (EC 2.3.1.180), encoded by ECS88_RS06620.
- 12-methyl-tetra-decanoyl-ACP + CoA ⇌ acyl carrier protein + fa4coa,Anteiso-C15:0 CoA Anteisopentadecanoyl-CoA in the cytosol. 12-methyl-tetra-decanoyl-ACP[acyl-carrier-protein] transferase (EC 2.3.1.180), encoded by ECS88_RS06620.
- acyl carrier protein + isobutyryl-CoA(4-) ⇌ 2-methylpropionyl-ACP,isobutyryl-ACP + CoA in the cytosol. 2-methylpropionyl-CoA[acyl-carrier-protein] transferase (EC 2.3.1.180), encoded by ECS88_RS06620.
- 14-methyl-pentadecanoyl-ACP + CoA ⇌ acyl carrier protein + fa6coa,Iso-C16:0 CoA Isohexadecanoyl-CoA in the cytosol. 14-methyl-pentadecanoyl-ACP[acyl-carrier-protein] transferase (EC 2.3.1.180), encoded by ECS88_RS06620.
- 15-methyl-hexa-decanoyl-ACP + CoA ⇌ acyl carrier protein + fa11coa, Iso-C17:0 CoA Isoheptadecanoyl-CoA in the cytosol. 15-methyl-hexa-decanoyl-ACP[acyl-carrier-protein] transferase (EC 2.3.1.180), encoded by ECS88_RS06620.
- 13-methyl-tetra-decanoyl-ACP + CoA ⇌ acyl carrier protein + fa3coa,Iso-C15:0 CoA Isopentadecanoyl-CoA in the cytosol. 13-methyl-tetra-decanoyl-ACP[acyl-carrier-protein] transferase (EC 2.3.1.180), encoded by ECS88_RS06620.
- 12-methyl-tridecanoyl-ACP + CoA ⇌ acyl carrier protein + fa1coa,Iso-C14:0 CoA Isotetradecanoyl-CoA in the cytosol. 12-methyl-tridecanoyl-ACP[acyl-carrier-protein] transferase (EC 2.3.1.180), encoded by ECS88_RS06620.
- acyl carrier protein + Isovaleryl-CoA ⇌ 3-methylbutanoyl-ACP,isovaleryl-ACP + CoA in the cytosol. 3-methylbutanoyl-CoA[acyl-carrier-protein] transferase (EC 2.3.1.180), encoded by ECS88_RS06620.
- CoA + Palmitoyl-ACP (n-C16:0ACP) ⇌ acyl carrier protein + Palmitoyl-CoA (n-C16:0CoA) in the cytosol. hexadecanoyl-ACP[acyl-carrier-protein] transferase (EC 2.3.1.180), encoded by ECS88_RS06620.
- CoA + Octadecanoyl-ACP (n-C18:0ACP) ⇌ acyl carrier protein + Stearoyl-CoA (n-C18:0CoA) in the cytosol. stearyl-ACP[acyl-carrier-protein] transferase (EC 2.3.1.180), encoded by ECS88_RS06620.
- CoA + Myristoyl-ACP (n-C14:0ACP) ⇌ acyl carrier protein + Tetradecanoyl-CoA (n-C14:0CoA) in the cytosol. tetradecanoyl-ACP[acyl-carrier-protein] transferase (EC 2.3.1.180), encoded by ECS88_RS06620.
- 1-tetradecanoyl-sn-glycerol 3-phosphate + Tetradecanoyl-CoA (n-C14:0CoA) → CoA + 1,2-ditetradecanoyl-sn-glycerol 3-phosphate in the cytosol. myristoyl-1-acylglycerol-3-phosphate O-acyltransferase (EC 2.3.1.51), encoded by ECS88_RS18460.
- CTP + H+ + 1,2-ditetradecanoyl-sn-glycerol 3-phosphate → CDP-1,2-ditetradecanoylglycerol + Diphosphate in the cytosol. CDP-diacylglycerol synthetase (n-C14:0) (EC 2.7.7.41), encoded by ECS88_RS08720 or ECS88_RS01805.
- CDP-1,2-ditetradecanoylglycerol + H2O → CMP + 2 H+ + 1,2-ditetradecanoyl-sn-glycerol 3-phosphate in the cytosol. CDP-Diacylglycerol pyrophostatase (n-C14:0) (EC 3.6.1.26), encoded by ECS88_RS23405.
- CDP-1,2-ditetradecanoylglycerol + Glycerol 3-phosphate → CMP + H+ + Phosphatidylglycerophosphate (ditetradecanoyl, n-C14:0) in the cytosol. Phosphatidylglycerol synthase (n-C14:0) (EC 2.7.8.5), encoded by ECS88_RS08715 or ECS88_RS11150.
- H2O + Phosphatidylglycerophosphate (ditetradecanoyl, n-C14:0) → Phosphatidylglycerol (ditetradecanoyl, n-C14:0) + phosphate in the cytosol. phosphatidylglycerol phosphate phosphatase (n-C14:0) (EC 3.1.3.27), encoded by ECS88_RS02995 or ECS88_RS08290.
- 2 Phosphatidylglycerol (ditetradecanoyl, n-C14:0) ⇌ cardiolipin (tetratetradecanoyl, n-C14:0) + Glycerol in the cytosol. myristoyl-cardiolipin synthase (EC 2.7.8.-), encoded by ECS88_RS07770 or ECS88_RS05110.
- 2 Phosphatidylglycerol (dihexadecanoyl, n-C16:0) ⇌ cardiolipin (tetrahexadecanoyl, n-C16:0) + Glycerol in the cytosol. palmitoyl-cardiolipin synthase (EC 2.7.8.-), encoded by ECS88_RS05110 or ECS88_RS07770.
- 2 Phosphatidylglycerol (dioctadecanoyl, n-C18:0) ⇌ cardiolipin (tetraoctadecanoyl, n-C18:0) + Glycerol in the cytosol. stearoyl-cardiolipin synthase (EC 2.7.8.-), encoded by ECS88_RS07770 or ECS88_RS05110.
- 2 Phosphatidylglycerol (12-methyl-tetradecanoyl, anteiso-C15) ⇌ cardiolipin (12-methyl-tetradecanoyl, anteiso-C15) + Glycerol in the cytosol. anteisopentadecanoyl-cardiolipin synthase (EC 2.7.8.-), encoded by ECS88_RS07770 or ECS88_RS05110.
- 2 Phosphatidylglycerol (14-methyl-hexadecanoyl, anteiso-C17) ⇌ cardiolipin (14-methyl-hexadecanoyl, anteiso-C17) + Glycerol in the cytosol. anteisoheptadecanoyl-cardiolipin synthase (EC 2.7.8.-), encoded by ECS88_RS07770 or ECS88_RS05110.
- 2 Phosphatidylglycerol (12-methyltridecanoyl, iso-C14) ⇌ cardiolipin (12-methyl-tridecanoyl, iso-C14) + Glycerol in the cytosol. isotetradecanoyl-cardiolipin synthase (EC 2.7.8.-), encoded by ECS88_RS05110 or ECS88_RS07770.
- 2 Phosphatidylglycerol (13-methyltetradecanoyl, iso-C15) ⇌ cardiolipin (13-methyl-tetradecanoyl, iso-C15) + Glycerol in the cytosol. isopentadecanoyl-cardiolipin synthase (EC 2.7.8.-), encoded by ECS88_RS07770 or ECS88_RS05110.
- 2 Phosphatidylglycerol (14-methylpentadecanoyl, iso-C16) ⇌ cardiolipin (14-methyl-pentadecanoyl, iso-C16) + Glycerol in the cytosol. isohexadecanoyl-cardiolipin synthase (EC 2.7.8.-), encoded by ECS88_RS07770 or ECS88_RS05110.
- 2 Phosphatidylglycerol (15-methyl-hexadecanoyl, iso-C17) ⇌ cardiolipin (15-methyl-hexadecanoyl, iso-C17) + Glycerol in the cytosol. isoheptadecanoyl-cardiolipin synthase (EC 2.7.8.-), encoded by ECS88_RS05110 or ECS88_RS07770.
- Glycerol + NAD+ → glycerone + H+ + NADH in the cytosol. Glycerol dehydrogenase (EC 1.1.1.6), encoded by ECS88_RS04190 or ECS88_RS23570.
- ATP + Glycerol → ADP + Glycerol 3-phosphate + H+ in the cytosol. Glycerol Kinase (EC 2.7.1.30), encoded by ECS88_RS23450.
- Dodecanoyl-ACP (n-C12:0ACP) + Glycerol 3-phosphate → 1-acyl-sn-glycerol 3-phosphate(2-) + acyl carrier protein in the cytosol. glycerol-3-phosphate acyltransferase (C12:0) (EC 2.3.1.15), encoded by ECS88_RS24150 or (ECS88_RS06610 and ECS88_RS18710).
- 1-acyl-sn-glycerol 3-phosphate(2-) + Dodecanoyl-ACP (n-C12:0ACP) → acyl carrier protein + 1,2-didodecanoyl-sn-glycerol 3-phosphate in the cytosol. 1-tetradecanoyl-sn-glycerol 3-phosphate O-acyltransferase (n-C12:0) (EC 2.3.1.51), encoded by ECS88_RS18460.
- CTP + H+ + 1,2-didodecanoyl-sn-glycerol 3-phosphate → CDP-1,2-didodecanoylglycerol + Diphosphate in the cytosol. CDP-diacylglycerol synthetase (n-C12:0) (EC 2.7.7.41), encoded by ECS88_RS08720 or ECS88_RS01805.
- CDP-1,2-didodecanoylglycerol + H2O → CMP + 2 H+ + 1,2-didodecanoyl-sn-glycerol 3-phosphate in the cytosol. CDP-Diacylglycerol pyrophostatase (n-C12:0) (EC 3.6.1.26), encoded by ECS88_RS23405.
- CDP-1,2-didodecanoylglycerol + Glycerol 3-phosphate → CMP + H+ + Phosphatidylglycerophosphate (didodecanoyl, n-C12:0) in the cytosol. Phosphatidylglycerol synthase (n-C12:0) (EC 2.7.8.5), encoded by ECS88_RS08715 or ECS88_RS11150.
- H2O + Phosphatidylglycerophosphate (didodecanoyl, n-C12:0) → Phosphatidylglycerol (didodecanoyl, n-C12:0) + phosphate in the cytosol. phosphatidylglycerol phosphate phosphatase (n-C14:0) (EC 3.1.3.27), encoded by ECS88_RS02995 or ECS88_RS08290.
- CDP-1,2-didodecanoylglycerol + L-serine → CMP + H+ + phosphatidylserine (didodecanoyl, n-C12:0) in the cytosol. Phosphatidylserine syntase (n-C12:0) (EC 2.7.8.8), encoded by ECS88_RS15240.
- H+ + phosphatidylserine (didodecanoyl, n-C12:0) → CO2 + phosphatidylethanolamine (didodecanoyl, n-C12:0) in the cytosol. Phosphatidylserine decarboxylase (n-C12:0) (EC 4.1.1.65), encoded by ECS88_RS25325.
- 1-acyl-sn-glycerol 3-phosphate(2-) + H2O → laurate + Glycerol 3-phosphate + H+ in the cytosol. Lysophospholipase L1 (2-acylglycerophosphotidate, n-C12:0) (EC 3.1.1.5), encoded by ECS88_RS22835.
- Glycerol 3-phosphate + Myristoyl-ACP (n-C14:0ACP) → 1-tetradecanoyl-sn-glycerol 3-phosphate + acyl carrier protein in the cytosol. glycerol-3-phosphate acyltransferase (C14:0) (EC 2.3.1.15), encoded by ECS88_RS24150 or (ECS88_RS06610 and ECS88_RS18710).
- 1-tetradecanoyl-sn-glycerol 3-phosphate + Myristoyl-ACP (n-C14:0ACP) → acyl carrier protein + 1,2-ditetradecanoyl-sn-glycerol 3-phosphate in the cytosol. 1-tetradecanoyl-sn-glycerol 3-phosphate O-acyltransferase (n-C14:0) (EC 2.3.1.51), encoded by ECS88_RS18460.
- 1-tetradecanoyl-sn-glycerol 3-phosphate + H2O → Glycerol 3-phosphate + H+ + tetradecanoate (n-C14:0) in the cytosol. Lysophospholipase L1 (2-acylglycerophosphotidate, n-C14:0) (EC 3.1.1.5), encoded by ECS88_RS22835.
- Glycerol 3-phosphate + cis-tetradec-7-enoyl-[acyl-carrier protein] (n-C14:1) → 1-tetradec-7-enoyl-sn-glycerol 3-phosphate + acyl carrier protein in the cytosol. glycerol-3-phosphate acyltransferase (C14:1) (EC 2.3.1.15), encoded by ECS88_RS24150 or (ECS88_RS18710 and ECS88_RS06610).
- 1-tetradec-7-enoyl-sn-glycerol 3-phosphate + cis-tetradec-7-enoyl-[acyl-carrier protein] (n-C14:1) → acyl carrier protein + 1,2-ditetradec-7-enoyl-sn-glycerol 3-phosphate in the cytosol. 1-tetradec-7-enoyl-sn-glycerol 3-phosphate O-acyltransferase (n-C14:1) (EC 2.3.1.51), encoded by ECS88_RS18460.
- CTP + H+ + 1,2-ditetradec-7-enoyl-sn-glycerol 3-phosphate → CDP-1,2-ditetradec-7-enoylglycerol + Diphosphate in the cytosol. CDP-diacylglycerol synthetase (n-C14:1) (EC 2.7.7.41), encoded by ECS88_RS08720 or ECS88_RS01805.
- CDP-1,2-ditetradec-7-enoylglycerol + H2O → CMP + 2 H+ + 1,2-ditetradec-7-enoyl-sn-glycerol 3-phosphate in the cytosol. CDP-Diacylglycerol pyrophostatase (n-C14:1) (EC 3.6.1.26), encoded by ECS88_RS23405.
- CDP-1,2-ditetradec-7-enoylglycerol + Glycerol 3-phosphate → CMP + H+ + Phosphatidylglycerophosphate (ditetradec-7-enoyl, n-C14:1) in the cytosol. Phosphatidylglycerol synthase (n-C14:1) (EC 2.7.8.5), encoded by ECS88_RS11150 or ECS88_RS08715.
- H2O + Phosphatidylglycerophosphate (ditetradec-7-enoyl, n-C14:1) → Phosphatidylglycerol (ditetradec-7-enoyl, n-C14:1) + phosphate in the cytosol. phosphatidylglycerol phosphate phosphatase (n-C14:1) (EC 3.1.3.27), encoded by ECS88_RS02995 or ECS88_RS08290.
- CDP-1,2-ditetradec-7-enoylglycerol + L-serine → CMP + H+ + phosphatidylserine (ditetradec-7-enoyl, n-C14:1) in the cytosol. Phosphatidylserine syntase (n-C14:1) (EC 2.7.8.8), encoded by ECS88_RS15240.
- H+ + phosphatidylserine (ditetradec-7-enoyl, n-C14:1) → CO2 + phosphatidylethanolamine (ditetradec-7-enoyl, n-C14:1) in the cytosol. Phosphatidylserine decarboxylase (n-C14:1) (EC 4.1.1.65), encoded by ECS88_RS25325.
- 1-tetradec-7-enoyl-sn-glycerol 3-phosphate + H2O → Glycerol 3-phosphate + H+ + tetradecenoate (n-C14:1) in the cytosol. Lysophospholipase L1 (2-acylglycerophosphotidate, n-C14:1) (EC 3.1.1.5), encoded by ECS88_RS22835.
- Glycerol 3-phosphate + Palmitoyl-ACP (n-C16:0ACP) → 1-hexadecanoyl-sn-glycerol 3-phosphate + acyl carrier protein in the cytosol. glycerol-3-phosphate acyltransferase (C16:0) (EC 2.3.1.15), encoded by ECS88_RS24150 or (ECS88_RS18710 and ECS88_RS06610).
- 1-hexadecanoyl-sn-glycerol 3-phosphate + Palmitoyl-CoA (n-C16:0CoA) → CoA + 1,2-dihexadecanoyl-sn-glycerol 3-phosphate in the cytosol. palmitoyl-1-acylglycerol-3-phosphate O-acyltransferase (EC 2.3.1.51), encoded by ECS88_RS18460.
- CTP + H+ + 1,2-dihexadecanoyl-sn-glycerol 3-phosphate → CDP-1,2-dihexadecanoylglycerol + Diphosphate in the cytosol. CDP-diacylglycerol synthetase (n-C16:0) (EC 2.7.7.41), encoded by ECS88_RS08720 or ECS88_RS01805.
- CDP-1,2-dihexadecanoylglycerol + H2O → CMP + 2 H+ + 1,2-dihexadecanoyl-sn-glycerol 3-phosphate in the cytosol. CDP-Diacylglycerol pyrophostatase (n-C16:0) (EC 3.6.1.26), encoded by ECS88_RS23405.
- CDP-1,2-dihexadecanoylglycerol + Glycerol 3-phosphate → CMP + H+ + Phosphatidylglycerophosphate (dihexadecanoyl, n-C16:0) in the cytosol. Phosphatidylglycerol synthase (n-C16:0) (EC 2.7.8.5), encoded by ECS88_RS11150 or ECS88_RS08715.
- H2O + Phosphatidylglycerophosphate (dihexadecanoyl, n-C16:0) → Phosphatidylglycerol (dihexadecanoyl, n-C16:0) + phosphate in the cytosol. phosphatidylglycerol phosphate phosphatase (n-C16:0) (EC 3.1.3.27), encoded by ECS88_RS02995 or ECS88_RS08290.
- CDP-1,2-dihexadecanoylglycerol + L-serine → CMP + H+ + phosphatidylserine (dihexadecanoyl, n-C16:0) in the cytosol. Phosphatidylserine syntase (n-C16:0) (EC 2.7.8.8), encoded by ECS88_RS15240.
- H+ + phosphatidylserine (dihexadecanoyl, n-C16:0) → CO2 + phosphatidylethanolamine (dihexadecanoyl, n-C16:0) in the cytosol. Phosphatidylserine decarboxylase (n-C16:0) (EC 4.1.1.65), encoded by ECS88_RS25325.
- 1-hexadecanoyl-sn-glycerol 3-phosphate + Palmitoyl-ACP (n-C16:0ACP) → acyl carrier protein + 1,2-dihexadecanoyl-sn-glycerol 3-phosphate in the cytosol. 1-hexadecanoyl-sn-glycerol 3-phosphate O-acyltransferase (n-C16:0) (EC 2.3.1.51), encoded by ECS88_RS18460.
- 1-hexadecanoyl-sn-glycerol 3-phosphate + H2O → Glycerol 3-phosphate + H+ + Hexadecanoate (n-C16:0) in the cytosol. Lysophospholipase L1 (2-acylglycerophosphotidate, n-C16:0) (EC 3.1.1.5), encoded by ECS88_RS22835.
- Glycerol 3-phosphate + cis-hexadec-9-enoyl-[acyl-carrier protein] (n-C16:1) → 1-hexadec-9-enoyl-sn-glycerol 3-phosphate + acyl carrier protein in the cytosol. glycerol-3-phosphate acyltransferase (C16:1) (EC 2.3.1.15), encoded by ECS88_RS24150 or (ECS88_RS06610 and ECS88_RS18710).
- 1-hexadec-9-enoyl-sn-glycerol 3-phosphate + cis-hexadec-9-enoyl-[acyl-carrier protein] (n-C16:1) → acyl carrier protein + 1,2-dihexadec-9-enoyl-sn-glycerol 3-phosphate in the cytosol. 1-hexadec-7-enoyl-sn-glycerol 3-phosphate O-acyltransferase (n-C16:1) (EC 2.3.1.51), encoded by ECS88_RS18460.
- CTP + H+ + 1,2-dihexadec-9-enoyl-sn-glycerol 3-phosphate → CDP-1,2-dihexadec-9-enoylglycerol + Diphosphate in the cytosol. CDP-diacylglycerol synthetase (n-C16:1) (EC 2.7.7.41), encoded by ECS88_RS01805 or ECS88_RS08720.
- CDP-1,2-dihexadec-9-enoylglycerol + H2O → CMP + 2 H+ + 1,2-dihexadec-9-enoyl-sn-glycerol 3-phosphate in the cytosol. CDP-Diacylglycerol pyrophostatase (n-C16:1) (EC 3.6.1.26), encoded by ECS88_RS23405.
- CDP-1,2-dihexadec-9-enoylglycerol + Glycerol 3-phosphate → CMP + H+ + Phosphatidylglycerophosphate (dihexadec-9-enoyl, n-C16:1) in the cytosol. Phosphatidylglycerol synthase (n-C16:1) (EC 2.7.8.5), encoded by ECS88_RS11150 or ECS88_RS08715.
- H2O + Phosphatidylglycerophosphate (dihexadec-9-enoyl, n-C16:1) → Phosphatidylglycerol (dihexadec-9-enoyl, n-C16:1) + phosphate in the cytosol. phosphatidylglycerol phosphate phosphatase (n-C16:1) (EC 3.1.3.27), encoded by ECS88_RS02995 or ECS88_RS08290.
- CDP-1,2-dihexadec-9-enoylglycerol + L-serine → CMP + H+ + phosphatidylserine (dihexadec-9-enoyl, n-C16:1) in the cytosol. Phosphatidylserine syntase (n-C16:1) (EC 2.7.8.8), encoded by ECS88_RS15240.
- H+ + phosphatidylserine (dihexadec-9-enoyl, n-C16:1) → CO2 + phosphatidylethanolamine (dihexadec-9enoyl, n-C16:1) in the cytosol. Phosphatidylserine decarboxylase (n-C16:1) (EC 4.1.1.65), encoded by ECS88_RS25325.
- 1-hexadec-9-enoyl-sn-glycerol 3-phosphate + H2O → Glycerol 3-phosphate + H+ + Hexadecenoate (n-C16:1) in the cytosol. Lysophospholipase L1 (2-acylglycerophosphotidate, n-C16:1) (EC 3.1.1.5), encoded by ECS88_RS22835.
- Glycerol 3-phosphate + Octadecanoyl-ACP (n-C18:0ACP) → 1-octadecanoyl-sn-glycerol 3-phosphate + acyl carrier protein in the cytosol. glycerol-3-phosphate acyltransferase (C18:0) (EC 2.3.1.15), encoded by ECS88_RS24150 or (ECS88_RS06610 and ECS88_RS18710).
- 1-octadecanoyl-sn-glycerol 3-phosphate + Stearoyl-CoA (n-C18:0CoA) → CoA + 1,2-dioctadecanoyl-sn-glycerol 3-phosphate in the cytosol. stearoyl-1-acylglycerol-3-phosphate O-acyltransferase (EC 2.3.1.51), encoded by ECS88_RS18460.
- CTP + H+ + 1,2-dioctadecanoyl-sn-glycerol 3-phosphate → CDP-1,2-dioctadecanoylglycerol + Diphosphate in the cytosol. CDP-diacylglycerol synthetase (n-C18:0) (EC 2.7.7.41), encoded by ECS88_RS01805 or ECS88_RS08720.
- CDP-1,2-dioctadecanoylglycerol + H2O → CMP + 2 H+ + 1,2-dioctadecanoyl-sn-glycerol 3-phosphate in the cytosol. CDP-Diacylglycerol pyrophostatase (n-C18:0) (EC 3.6.1.26), encoded by ECS88_RS23405.
- CDP-1,2-dioctadecanoylglycerol + Glycerol 3-phosphate → CMP + H+ + Phosphatidylglycerophosphate (dioctadecanoyl, n-C18:0) in the cytosol. Phosphatidylglycerol synthase (n-C18:0) (EC 2.7.8.5), encoded by ECS88_RS11150 or ECS88_RS08715.
- H2O + Phosphatidylglycerophosphate (dioctadecanoyl, n-C18:0) → Phosphatidylglycerol (dioctadecanoyl, n-C18:0) + phosphate in the cytosol. phosphatidylglycerol phosphate phosphatase (n-C18:0) (EC 3.1.3.27), encoded by ECS88_RS02995 or ECS88_RS08290.
- CDP-1,2-dioctadecanoylglycerol + L-serine → CMP + H+ + phosphatidylserine (dioctadecanoyl, n-C18:0) in the cytosol. Phosphatidylserine syntase (n-C18:0) (EC 2.7.8.8), encoded by ECS88_RS15240.
- H+ + phosphatidylserine (dioctadecanoyl, n-C18:0) → CO2 + phosphatidylethanolamine (dioctadecanoyl, n-C18:0) in the cytosol. Phosphatidylserine decarboxylase (n-C18:0) (EC 4.1.1.65), encoded by ECS88_RS25325.
- 1-octadecanoyl-sn-glycerol 3-phosphate + Octadecanoyl-ACP (n-C18:0ACP) → acyl carrier protein + 1,2-dioctadecanoyl-sn-glycerol 3-phosphate in the cytosol. 1-octadecanoyl-sn-glycerol 3-phosphate O-acyltransferase (n-C18:0) (EC 2.3.1.51), encoded by ECS88_RS18460.
- 1-octadecanoyl-sn-glycerol 3-phosphate + H2O → Glycerol 3-phosphate + H+ + octadecanoate (n-C18:0) in the cytosol. Lysophospholipase L1 (2-acylglycerophosphotidate, n-C18:0) (EC 3.1.1.5), encoded by ECS88_RS22835.
- Glycerol 3-phosphate + cis-octadec-11-enoyl-[acyl-carrier protein] (n-C18:1) → 1-octadec-11-enoyl-sn-glycerol 3-phosphate + acyl carrier protein in the cytosol. glycerol-3-phosphate acyltransferase (C18:1) (EC 2.3.1.15), encoded by ECS88_RS24150 or (ECS88_RS18710 and ECS88_RS06610).
- 1-octadec-11-enoyl-sn-glycerol 3-phosphate + cis-octadec-11-enoyl-[acyl-carrier protein] (n-C18:1) → acyl carrier protein + 1,2-dioctadec-11-enoyl-sn-glycerol 3-phosphate in the cytosol. 1-octadec-7-enoyl-sn-glycerol 3-phosphate O-acyltransferase (n-C18:1) (EC 2.3.1.51), encoded by ECS88_RS18460.
- CTP + H+ + 1,2-dioctadec-11-enoyl-sn-glycerol 3-phosphate → CDP-1,2-dioctadec-11-enoylglycerol + Diphosphate in the cytosol. CDP-diacylglycerol synthetase (n-C18:1) (EC 2.7.7.41), encoded by ECS88_RS08720 or ECS88_RS01805.
- CDP-1,2-dioctadec-11-enoylglycerol + H2O → CMP + 2 H+ + 1,2-dioctadec-11-enoyl-sn-glycerol 3-phosphate in the cytosol. CDP-Diacylglycerol pyrophostatase (n-C18:1) (EC 3.6.1.26), encoded by ECS88_RS23405.
- CDP-1,2-dioctadec-11-enoylglycerol + Glycerol 3-phosphate → CMP + H+ + Phosphatidylglycerophosphate (dioctadec-11-enoyl, n-C18:1) in the cytosol. Phosphatidylglycerol synthase (n-C18:1) (EC 2.7.8.5), encoded by ECS88_RS11150 or ECS88_RS08715.
- H2O + Phosphatidylglycerophosphate (dioctadec-11-enoyl, n-C18:1) → Phosphatidylglycerol (dioctadec-11-enoyl, n-C18:1) + phosphate in the cytosol. phosphatidylglycerol phosphate phosphatase (n-C18:1) (EC 3.1.3.27), encoded by ECS88_RS02995 or ECS88_RS08290.
- CDP-1,2-dioctadec-11-enoylglycerol + L-serine → CMP + H+ + phosphatidylserine (dioctadec-11-enoyl, n-C18:1) in the cytosol. Phosphatidylserine syntase (n-C18:1) (EC 2.7.8.8), encoded by ECS88_RS15240.
- H+ + phosphatidylserine (dioctadec-11-enoyl, n-C18:1) → CO2 + phosphatidylethanolamine (dioctadec-11-enoyl, n-C18:1) in the cytosol. Phosphatidylserine decarboxylase (n-C18:1) (EC 4.1.1.65), encoded by ECS88_RS25325.
- 1-octadec-11-enoyl-sn-glycerol 3-phosphate + H2O → Glycerol 3-phosphate + H+ + octadecenoate (n-C18:1) in the cytosol. Lysophospholipase L1 (2-acylglycerophosphotidate, n-C18:1) (EC 3.1.1.5), encoded by ECS88_RS22835.
- fa4coa,Anteiso-C15:0 CoA Anteisopentadecanoyl-CoA + Glycerol 3-phosphate + H+ → 1-anteisopentadecanoyl-sn-glycerol 3-phosphate (12-methyl-tetradecanoyl, anteiso-C15) + CoA in the cytosol. anteisopentadecanoyl-glycerol-3-phosphate O-acyltransferase (EC 2.3.1.15), encoded by ECS88_RS24150 or (ECS88_RS06610 and ECS88_RS18710).
- 1-anteisopentadecanoyl-sn-glycerol 3-phosphate (12-methyl-tetradecanoyl, anteiso-C15) + fa4coa,Anteiso-C15:0 CoA Anteisopentadecanoyl-CoA → CoA + H+ + 1,2-dianteisopentadecanoyl-sn-glycerol 3-phosphate (12-methyl-tetradecanoyl, anteiso-C15) in the cytosol. anteisopentadecanoyl-1-acylglycerol-3-phosphate O-acyltransferase (EC 2.3.1.51), encoded by ECS88_RS18460.
- CTP + H+ + 1,2-dianteisopentadecanoyl-sn-glycerol 3-phosphate (12-methyl-tetradecanoyl, anteiso-C15) → CDP-1,2-dianteisopentadecanoylglycerol (12-methyl-tetradecanoyl, anteiso-C15) + Diphosphate in the cytosol. anteisopentadecanoyl-phosphatidate cytidylyltransferase (EC 2.7.7.41), encoded by ECS88_RS01805 or ECS88_RS08720.
- CDP-1,2-dianteisopentadecanoylglycerol (12-methyl-tetradecanoyl, anteiso-C15) + Glycerol 3-phosphate → CMP + H+ + Phosphatidylglycerophosphate (12-methyl-tetradecanoyl, anteiso-C15) in the cytosol. anteisopentadecanoyl-CDPdiacylglycerolsn-glycerol-3-phosphate 3-phosphatidyltransferase (EC 2.7.8.5), encoded by ECS88_RS08715 or ECS88_RS11150.
- H2O + Phosphatidylglycerophosphate (12-methyl-tetradecanoyl, anteiso-C15) → Phosphatidylglycerol (12-methyl-tetradecanoyl, anteiso-C15) + phosphate in the cytosol. anteisopentadecanoyl-Phosphatidylglycerophosphate phosphohydrolase (EC 3.1.3.27), encoded by ECS88_RS02995 or ECS88_RS08290.
- CDP-1,2-dianteisopentadecanoylglycerol (12-methyl-tetradecanoyl, anteiso-C15) + L-serine → CMP + H+ + Phosphatidylserine (12-methyl-tetradecanoyl, anteiso-C15) in the cytosol. anteisopentadecanoyl-CDPdiacylglycerol-serine O-phosphatidyltransferase (EC 2.7.8.8), encoded by ECS88_RS15240.
- H+ + Phosphatidylserine (12-methyl-tetradecanoyl, anteiso-C15) → CO2 + Phosphatidylethanolamine (12-methyl-tetradecanoyl, anteiso-C15) in the cytosol. anteisopentadecanoyl-phosphatidylserine decarboxylase (EC 4.1.1.65), encoded by ECS88_RS25325.
- fa12coa,Anteiso-C17:0 CoA Anteisoheptadecanoyl-CoA + Glycerol 3-phosphate → 1-anteisoheptadecanoyl-sn-glycerol 3-phosphate (14-methyl-hexadecanoyl, anteiso-C17) + CoA in the cytosol. anteisoheptadecanoyl-glycerol-3-phosphate O-acyltransferase (EC 2.3.1.15), encoded by ECS88_RS24150 or (ECS88_RS18710 and ECS88_RS06610).
- 1-anteisoheptadecanoyl-sn-glycerol 3-phosphate (14-methyl-hexadecanoyl, anteiso-C17) + fa12coa,Anteiso-C17:0 CoA Anteisoheptadecanoyl-CoA → CoA + 1,2-dianteisoheptadecanoyl-sn-glycerol 3-phosphate (14-methyl-hexadecanoyl, anteiso-C17) in the cytosol. anteisoheptadecanoyl-1-acylglycerol-3-phosphate O-acyltransferase (EC 2.3.1.51), encoded by ECS88_RS18460.
- CTP + H+ + 1,2-dianteisoheptadecanoyl-sn-glycerol 3-phosphate (14-methyl-hexadecanoyl, anteiso-C17) → CDP-1,2-dianteisoheptadecanoylglycerol (14-methyl-hexadecanoyl, anteiso-C17) + Diphosphate in the cytosol. anteisoheptadecanoyl-phosphatidate cytidylyltransferase (EC 2.7.7.41), encoded by ECS88_RS08720 or ECS88_RS01805.